One subsystem of Lactobacillus_reuteri_MM4_1A_ (opencobra/cobratoolbox), a genome-scale metabolic model of Limosilactobacillus reuteri MM4-1A: 165 reactions and 17 genes.

1. 1,3-propanediol dehydrogenase, reversible
   3-Hydroxypropanal + H+ + NADH ⇌ Propane-1,3-diol + NAD+  (cytosol)
   Genes: 548485.3.peg.312

2. 14-methyl-hexa-decanoyl-ACP[acyl-carrier-protein] transferase
   CoA + 14-methyl-hexa-decanoyl-ACP ⇌ acyl carrier protein + fa12coa,Anteiso-C17:0 CoA Anteisoheptadecanoyl-CoA  (cytosol)
   Genes: 548485.3.peg.1327

3. 2-methylbutanoyl-CoA[acyl-carrier-protein] transferase
   2-methylbutanoyl-CoA(4-) + acyl carrier protein ⇌ CoA + 2-methylbutanoyl-ACP,2-methylbutyryl-ACP  (cytosol)
   Genes: 548485.3.peg.1327

4. 12-methyl-tetra-decanoyl-ACP[acyl-carrier-protein] transferase
   CoA + 12-methyl-tetra-decanoyl-ACP ⇌ acyl carrier protein + fa4coa,Anteiso-C15:0 CoA Anteisopentadecanoyl-CoA  (cytosol)
   Genes: 548485.3.peg.1327

5. 2-methylpropionyl-CoA[acyl-carrier-protein] transferase
   acyl carrier protein + isobutyryl-CoA(4-) ⇌ CoA + 2-methylpropionyl-ACP,isobutyryl-ACP  (cytosol)
   Genes: 548485.3.peg.1327

6. 14-methyl-pentadecanoyl-ACP[acyl-carrier-protein] transferase
   CoA + 14-methyl-pentadecanoyl-ACP ⇌ acyl carrier protein + fa6coa,Iso-C16:0 CoA Isohexadecanoyl-CoA  (cytosol)
   Genes: 548485.3.peg.1327

7. 15-methyl-hexa-decanoyl-ACP[acyl-carrier-protein] transferase
   CoA + 15-methyl-hexa-decanoyl-ACP ⇌ acyl carrier protein + fa11coa, Iso-C17:0 CoA Isoheptadecanoyl-CoA  (cytosol)
   Genes: 548485.3.peg.1327

8. 13-methyl-tetra-decanoyl-ACP[acyl-carrier-protein] transferase
   CoA + 13-methyl-tetra-decanoyl-ACP ⇌ acyl carrier protein + fa3coa,Iso-C15:0 CoA Isopentadecanoyl-CoA  (cytosol)
   Genes: 548485.3.peg.1327

9. 12-methyl-tridecanoyl-ACP[acyl-carrier-protein] transferase
   CoA + 12-methyl-tridecanoyl-ACP ⇌ acyl carrier protein + fa1coa,Iso-C14:0 CoA Isotetradecanoyl-CoA  (cytosol)
   Genes: 548485.3.peg.1327

10. 3-methylbutanoyl-CoA[acyl-carrier-protein] transferase
   acyl carrier protein + Isovaleryl-CoA ⇌ CoA + 3-methylbutanoyl-ACP,isovaleryl-ACP  (cytosol)
   Genes: 548485.3.peg.1327

11. hexadecanoyl-ACP[acyl-carrier-protein] transferase
   CoA + Palmitoyl-ACP (n-C16:0ACP) ⇌ acyl carrier protein + Palmitoyl-CoA (n-C16:0CoA)  (cytosol)
   Genes: 548485.3.peg.1327

12. stearyl-ACP[acyl-carrier-protein] transferase
   CoA + Octadecanoyl-ACP (n-C18:0ACP) ⇌ acyl carrier protein + Stearoyl-CoA (n-C18:0CoA)  (cytosol)
   Genes: 548485.3.peg.1327

13. tetradecanoyl-ACP[acyl-carrier-protein] transferase
   CoA + Myristoyl-ACP (n-C14:0ACP) ⇌ acyl carrier protein + Tetradecanoyl-CoA (n-C14:0CoA)  (cytosol)
   Genes: 548485.3.peg.1327

14. myristoyl-1-acylglycerol-3-phosphate O-acyltransferase
   Tetradecanoyl-CoA (n-C14:0CoA) + 1-tetradecanoyl-sn-glycerol 3-phosphate → CoA + 1,2-ditetradecanoyl-sn-glycerol 3-phosphate  (cytosol)
   Genes: 548485.3.peg.1070

15. CDP-diacylglycerol synthetase (n-C14:0), EC 2.7.7.41
   H+ + 1,2-ditetradecanoyl-sn-glycerol 3-phosphate + CTP → Diphosphate + CDP-1,2-ditetradecanoylglycerol  (cytosol)
   Genes: 548485.3.peg.1079

16. Phosphatidylglycerol synthase (n-C14:0)
   CDP-1,2-ditetradecanoylglycerol + Glycerol 3-phosphate → H+ + CMP + Phosphatidylglycerophosphate (ditetradecanoyl, n-C14:0)  (cytosol)
   Genes: 548485.3.peg.519

17. phosphatidylglycerol phosphate phosphatase (n-C14:0)
   H2O + Phosphatidylglycerophosphate (ditetradecanoyl, n-C14:0) → phosphate + Phosphatidylglycerol (ditetradecanoyl, n-C14:0)  (cytosol)
   Genes: 548485.3.peg.1358

18. myristoyl-cardiolipin synthase
   2 Phosphatidylglycerol (ditetradecanoyl, n-C14:0) ⇌ Glycerol + cardiolipin (tetratetradecanoyl, n-C14:0)  (cytosol)
   Genes: 548485.3.peg.292

19. palmitoyl-cardiolipin synthase
   2 Phosphatidylglycerol (dihexadecanoyl, n-C16:0) ⇌ Glycerol + cardiolipin (tetrahexadecanoyl, n-C16:0)  (cytosol)
   Genes: 548485.3.peg.292

20. stearoyl-cardiolipin synthase
   2 Phosphatidylglycerol (dioctadecanoyl, n-C18:0) ⇌ Glycerol + cardiolipin (tetraoctadecanoyl, n-C18:0)  (cytosol)
   Genes: 548485.3.peg.292

21. anteisopentadecanoyl-cardiolipin synthase
   2 Phosphatidylglycerol (12-methyl-tetradecanoyl, anteiso-C15) ⇌ Glycerol + cardiolipin (12-methyl-tetradecanoyl, anteiso-C15)  (cytosol)
   Genes: 548485.3.peg.292

22. anteisoheptadecanoyl-cardiolipin synthase
   2 Phosphatidylglycerol (14-methyl-hexadecanoyl, anteiso-C17) ⇌ Glycerol + cardiolipin (14-methyl-hexadecanoyl, anteiso-C17)  (cytosol)
   Genes: 548485.3.peg.292

23. isotetradecanoyl-cardiolipin synthase
   2 Phosphatidylglycerol (12-methyltridecanoyl, iso-C14) ⇌ Glycerol + cardiolipin (12-methyl-tridecanoyl, iso-C14)  (cytosol)
   Genes: 548485.3.peg.292

24. isopentadecanoyl-cardiolipin synthase
   2 Phosphatidylglycerol (13-methyltetradecanoyl, iso-C15) ⇌ Glycerol + cardiolipin (13-methyl-tetradecanoyl, iso-C15)  (cytosol)
   Genes: 548485.3.peg.292

25. isohexadecanoyl-cardiolipin synthase
   2 Phosphatidylglycerol (14-methylpentadecanoyl, iso-C16) ⇌ Glycerol + cardiolipin (14-methyl-pentadecanoyl, iso-C16)  (cytosol)
   Genes: 548485.3.peg.292

26. isoheptadecanoyl-cardiolipin synthase
   2 Phosphatidylglycerol (15-methyl-hexadecanoyl, iso-C17) ⇌ Glycerol + cardiolipin (15-methyl-hexadecanoyl, iso-C17)  (cytosol)
   Genes: 548485.3.peg.292

27. Glycerol dehydrogenase, EC 1.1.1.6
   NAD+ + Glycerol → H+ + NADH + glycerone  (cytosol)
   Genes: 548485.3.peg.451

28. glycerol kinase, EC 2.7.1.30
   ATP + Glycerol → H+ + ADP + Glycerol 3-phosphate  (cytosol)
   Genes: 548485.3.peg.933

29. glycerol-3-phosphate acyltransferase (C12:0), EC 2.3.1.15
   Dodecanoyl-ACP (n-C12:0ACP) + Glycerol 3-phosphate → acyl carrier protein + 1-acyl-sn-glycerol 3-phosphate(2-)  (cytosol)
   Genes: 548485.3.peg.1170 and 548485.3.peg.1527

30. 1-tetradecanoyl-sn-glycerol 3-phosphate O-acyltransferase (n-C12:0), EC 2.3.1.51
   Dodecanoyl-ACP (n-C12:0ACP) + 1-acyl-sn-glycerol 3-phosphate(2-) → acyl carrier protein + 1,2-didodecanoyl-sn-glycerol 3-phosphate  (cytosol)
   Genes: 548485.3.peg.1070

31. CDP-diacylglycerol synthetase (n-C12:0), EC 2.7.7.41
   H+ + CTP + 1,2-didodecanoyl-sn-glycerol 3-phosphate → Diphosphate + CDP-1,2-didodecanoylglycerol  (cytosol)
   Genes: 548485.3.peg.1079

32. Phosphatidylglycerol synthase (n-C12:0), EC 2.7.8.5
   CDP-1,2-didodecanoylglycerol + Glycerol 3-phosphate → H+ + CMP + Phosphatidylglycerophosphate (didodecanoyl, n-C12:0)  (cytosol)
   Genes: 548485.3.peg.519

33. phosphatidylglycerol phosphate phosphatase (n-C14:0), EC 3.1.3.27
   H2O + Phosphatidylglycerophosphate (didodecanoyl, n-C12:0) → phosphate + Phosphatidylglycerol (didodecanoyl, n-C12:0)  (cytosol)
   Genes: 548485.3.peg.1358

34. Phosphatidylserine syntase (n-C12:0), EC 2.7.8.8
   L-serine + CDP-1,2-didodecanoylglycerol → H+ + CMP + phosphatidylserine (didodecanoyl, n-C12:0)  (cytosol)

35. Phosphatidylserine decarboxylase (n-C12:0), EC 4.1.1.65
   H+ + phosphatidylserine (didodecanoyl, n-C12:0) → CO2 + phosphatidylethanolamine (didodecanoyl, n-C12:0)  (cytosol)

36. Lysophospholipase L1 (2-acylglycerophosphotidate, n-C12:0)
   H2O + 1-acyl-sn-glycerol 3-phosphate(2-) → H+ + laurate + Glycerol 3-phosphate  (cytosol)
   Genes: 548485.3.peg.155

37. glycerol-3-phosphate acyltransferase (C14:0), EC 2.3.1.15
   Myristoyl-ACP (n-C14:0ACP) + Glycerol 3-phosphate → acyl carrier protein + 1-tetradecanoyl-sn-glycerol 3-phosphate  (cytosol)
   Genes: 548485.3.peg.1170 and 548485.3.peg.1527

38. 1-tetradecanoyl-sn-glycerol 3-phosphate O-acyltransferase (n-C14:0), EC 2.3.1.51
   Myristoyl-ACP (n-C14:0ACP) + 1-tetradecanoyl-sn-glycerol 3-phosphate → acyl carrier protein + 1,2-ditetradecanoyl-sn-glycerol 3-phosphate  (cytosol)
   Genes: 548485.3.peg.1070

39. Lysophospholipase L1 (2-acylglycerophosphotidate, n-C14:0)
   H2O + 1-tetradecanoyl-sn-glycerol 3-phosphate → H+ + Glycerol 3-phosphate + tetradecanoate (n-C14:0)  (cytosol)
   Genes: 548485.3.peg.155

40. glycerol-3-phosphate acyltransferase (C14:1), EC 2.3.1.15
   cis-tetradec-7-enoyl-[acyl-carrier protein] (n-C14:1) + Glycerol 3-phosphate → acyl carrier protein + 1-tetradec-7-enoyl-sn-glycerol 3-phosphate  (cytosol)
   Genes: 548485.3.peg.1170 and 548485.3.peg.1527

41. 1-tetradec-7-enoyl-sn-glycerol 3-phosphate O-acyltransferase (n-C14:1), EC 2.3.1.51
   1-tetradec-7-enoyl-sn-glycerol 3-phosphate + cis-tetradec-7-enoyl-[acyl-carrier protein] (n-C14:1) → acyl carrier protein + 1,2-ditetradec-7-enoyl-sn-glycerol 3-phosphate  (cytosol)
   Genes: 548485.3.peg.1070

42. CDP-diacylglycerol synthetase (n-C14:1), EC 2.7.7.41
   H+ + CTP + 1,2-ditetradec-7-enoyl-sn-glycerol 3-phosphate → Diphosphate + CDP-1,2-ditetradec-7-enoylglycerol  (cytosol)
   Genes: 548485.3.peg.1079

43. Phosphatidylglycerol synthase (n-C14:1)
   CDP-1,2-ditetradec-7-enoylglycerol + Glycerol 3-phosphate → H+ + CMP + Phosphatidylglycerophosphate (ditetradec-7-enoyl, n-C14:1)  (cytosol)
   Genes: 548485.3.peg.519

44. phosphatidylglycerol phosphate phosphatase (n-C14:1)
   H2O + Phosphatidylglycerophosphate (ditetradec-7-enoyl, n-C14:1) → phosphate + Phosphatidylglycerol (ditetradec-7-enoyl, n-C14:1)  (cytosol)
   Genes: 548485.3.peg.1358

45. Lysophospholipase L1 (2-acylglycerophosphotidate, n-C14:1)
   H2O + 1-tetradec-7-enoyl-sn-glycerol 3-phosphate → H+ + Glycerol 3-phosphate + tetradecenoate (n-C14:1)  (cytosol)
   Genes: 548485.3.peg.155

46. glycerol-3-phosphate acyltransferase (C16:0), EC 2.3.1.15
   Palmitoyl-ACP (n-C16:0ACP) + Glycerol 3-phosphate → acyl carrier protein + 1-hexadecanoyl-sn-glycerol 3-phosphate  (cytosol)
   Genes: 548485.3.peg.1170 and 548485.3.peg.1527

47. palmitoyl-1-acylglycerol-3-phosphate O-acyltransferase
   Palmitoyl-CoA (n-C16:0CoA) + 1-hexadecanoyl-sn-glycerol 3-phosphate → CoA + 1,2-dihexadecanoyl-sn-glycerol 3-phosphate  (cytosol)
   Genes: 548485.3.peg.1070

48. CDP-diacylglycerol synthetase (n-C16:0), EC 2.7.7.41
   H+ + 1,2-dihexadecanoyl-sn-glycerol 3-phosphate + CTP → Diphosphate + CDP-1,2-dihexadecanoylglycerol  (cytosol)
   Genes: 548485.3.peg.1079

49. Phosphatidylglycerol synthase (n-C16:0), EC 2.7.8.5
   CDP-1,2-dihexadecanoylglycerol + Glycerol 3-phosphate → H+ + CMP + Phosphatidylglycerophosphate (dihexadecanoyl, n-C16:0)  (cytosol)
   Genes: 548485.3.peg.519

50. phosphatidylglycerol phosphate phosphatase (n-C16:0), EC 3.1.3.27
   H2O + Phosphatidylglycerophosphate (dihexadecanoyl, n-C16:0) → phosphate + Phosphatidylglycerol (dihexadecanoyl, n-C16:0)  (cytosol)
   Genes: 548485.3.peg.1358

51. Phosphatidylserine syntase (n-C16:0), EC 2.7.8.8
   L-serine + CDP-1,2-dihexadecanoylglycerol → H+ + CMP + phosphatidylserine (dihexadecanoyl, n-C16:0)  (cytosol)

52. Phosphatidylserine decarboxylase (n-C16:0), EC 4.1.1.65
   H+ + phosphatidylserine (dihexadecanoyl, n-C16:0) → CO2 + phosphatidylethanolamine (dihexadecanoyl, n-C16:0)  (cytosol)

53. 1-hexadecanoyl-sn-glycerol 3-phosphate O-acyltransferase (n-C16:0), EC 2.3.1.51
   Palmitoyl-ACP (n-C16:0ACP) + 1-hexadecanoyl-sn-glycerol 3-phosphate → acyl carrier protein + 1,2-dihexadecanoyl-sn-glycerol 3-phosphate  (cytosol)
   Genes: 548485.3.peg.1070

54. Lysophospholipase L1 (2-acylglycerophosphotidate, n-C16:0)
   H2O + 1-hexadecanoyl-sn-glycerol 3-phosphate → H+ + Glycerol 3-phosphate + Hexadecanoate (n-C16:0)  (cytosol)
   Genes: 548485.3.peg.155

55. glycerol-3-phosphate acyltransferase (C16:1), EC 2.3.1.15
   cis-hexadec-9-enoyl-[acyl-carrier protein] (n-C16:1) + Glycerol 3-phosphate → acyl carrier protein + 1-hexadec-9-enoyl-sn-glycerol 3-phosphate  (cytosol)
   Genes: 548485.3.peg.1170 and 548485.3.peg.1527

56. 1-hexadec-7-enoyl-sn-glycerol 3-phosphate O-acyltransferase (n-C16:1), EC 2.3.1.51
   1-hexadec-9-enoyl-sn-glycerol 3-phosphate + cis-hexadec-9-enoyl-[acyl-carrier protein] (n-C16:1) → acyl carrier protein + 1,2-dihexadec-9-enoyl-sn-glycerol 3-phosphate  (cytosol)
   Genes: 548485.3.peg.1070

57. CDP-diacylglycerol synthetase (n-C16:1), EC 2.7.7.41
   H+ + CTP + 1,2-dihexadec-9-enoyl-sn-glycerol 3-phosphate → Diphosphate + CDP-1,2-dihexadec-9-enoylglycerol  (cytosol)
   Genes: 548485.3.peg.1079

58. Phosphatidylglycerol synthase (n-C16:1), EC 2.7.8.5
   CDP-1,2-dihexadec-9-enoylglycerol + Glycerol 3-phosphate → H+ + CMP + Phosphatidylglycerophosphate (dihexadec-9-enoyl, n-C16:1)  (cytosol)
   Genes: 548485.3.peg.519

59. phosphatidylglycerol phosphate phosphatase (n-C16:1), EC 3.1.3.27
   H2O + Phosphatidylglycerophosphate (dihexadec-9-enoyl, n-C16:1) → phosphate + Phosphatidylglycerol (dihexadec-9-enoyl, n-C16:1)  (cytosol)
   Genes: 548485.3.peg.1358

60. Lysophospholipase L1 (2-acylglycerophosphotidate, n-C16:1)
   H2O + 1-hexadec-9-enoyl-sn-glycerol 3-phosphate → H+ + Glycerol 3-phosphate + Hexadecenoate (n-C16:1)  (cytosol)
   Genes: 548485.3.peg.155

61. glycerol-3-phosphate acyltransferase (C18:0), EC 2.3.1.15
   Octadecanoyl-ACP (n-C18:0ACP) + Glycerol 3-phosphate → acyl carrier protein + 1-octadecanoyl-sn-glycerol 3-phosphate  (cytosol)
   Genes: 548485.3.peg.1170 and 548485.3.peg.1527

62. stearoyl-1-acylglycerol-3-phosphate O-acyltransferase
   Stearoyl-CoA (n-C18:0CoA) + 1-octadecanoyl-sn-glycerol 3-phosphate → CoA + 1,2-dioctadecanoyl-sn-glycerol 3-phosphate  (cytosol)
   Genes: 548485.3.peg.1070

63. CDP-diacylglycerol synthetase (n-C18:0), EC 2.7.7.41
   H+ + 1,2-dioctadecanoyl-sn-glycerol 3-phosphate + CTP → Diphosphate + CDP-1,2-dioctadecanoylglycerol  (cytosol)
   Genes: 548485.3.peg.1079

64. Phosphatidylglycerol synthase (n-C18:0), EC 2.7.8.5
   CDP-1,2-dioctadecanoylglycerol + Glycerol 3-phosphate → H+ + CMP + Phosphatidylglycerophosphate (dioctadecanoyl, n-C18:0)  (cytosol)
   Genes: 548485.3.peg.519

65. phosphatidylglycerol phosphate phosphatase (n-C18:0), EC 3.1.3.27
   H2O + Phosphatidylglycerophosphate (dioctadecanoyl, n-C18:0) → phosphate + Phosphatidylglycerol (dioctadecanoyl, n-C18:0)  (cytosol)
   Genes: 548485.3.peg.1358

66. Phosphatidylserine syntase (n-C18:0), EC 2.7.8.8
   L-serine + CDP-1,2-dioctadecanoylglycerol → H+ + CMP + phosphatidylserine (dioctadecanoyl, n-C18:0)  (cytosol)

67. Phosphatidylserine decarboxylase (n-C18:0), EC 4.1.1.65
   H+ + phosphatidylserine (dioctadecanoyl, n-C18:0) → CO2 + phosphatidylethanolamine (dioctadecanoyl, n-C18:0)  (cytosol)

68. Phosphatidate phosphatase (n-C18:0)
   H2O + 1,2-dioctadecanoyl-sn-glycerol 3-phosphate → 1,2-Diacyl-sn-glycerol (dioctadecanoyl, n-C18:0) + phosphate  (cytosol)

69. diacylglycerol kinase (n-C18:0)
   1,2-Diacyl-sn-glycerol (dioctadecanoyl, n-C18:0) + ATP → H+ + ADP + 1,2-dioctadecanoyl-sn-glycerol 3-phosphate  (cytosol)
   Genes: 548485.3.peg.1127

70. 1-octadecanoyl-sn-glycerol 3-phosphate O-acyltransferase (n-C18:0), EC 2.3.1.51
   Octadecanoyl-ACP (n-C18:0ACP) + 1-octadecanoyl-sn-glycerol 3-phosphate → acyl carrier protein + 1,2-dioctadecanoyl-sn-glycerol 3-phosphate  (cytosol)
   Genes: 548485.3.peg.1070

71. Lysophospholipase L1 (2-acylglycerophosphotidate, n-C18:0)
   H2O + 1-octadecanoyl-sn-glycerol 3-phosphate → H+ + octadecanoate (n-C18:0) + Glycerol 3-phosphate  (cytosol)
   Genes: 548485.3.peg.155

72. glycerol-3-phosphate acyltransferase (C18:1), EC 2.3.1.15
   cis-octadec-11-enoyl-[acyl-carrier protein] (n-C18:1) + Glycerol 3-phosphate → acyl carrier protein + 1-octadec-11-enoyl-sn-glycerol 3-phosphate  (cytosol)
   Genes: 548485.3.peg.1170 and 548485.3.peg.1527

73. 1-octadec-7-enoyl-sn-glycerol 3-phosphate O-acyltransferase (n-C18:1), EC 2.3.1.51
   1-octadec-11-enoyl-sn-glycerol 3-phosphate + cis-octadec-11-enoyl-[acyl-carrier protein] (n-C18:1) → acyl carrier protein + 1,2-dioctadec-11-enoyl-sn-glycerol 3-phosphate  (cytosol)
   Genes: 548485.3.peg.1070

74. CDP-diacylglycerol synthetase (n-C18:1), EC 2.7.7.41
   H+ + CTP + 1,2-dioctadec-11-enoyl-sn-glycerol 3-phosphate → Diphosphate + CDP-1,2-dioctadec-11-enoylglycerol  (cytosol)
   Genes: 548485.3.peg.1079

75. Phosphatidylglycerol synthase (n-C18:1), EC 2.7.8.5
   CDP-1,2-dioctadec-11-enoylglycerol + Glycerol 3-phosphate → H+ + CMP + Phosphatidylglycerophosphate (dioctadec-11-enoyl, n-C18:1)  (cytosol)
   Genes: 548485.3.peg.519

76. phosphatidylglycerol phosphate phosphatase (n-C18:1), EC 3.1.3.27
   H2O + Phosphatidylglycerophosphate (dioctadec-11-enoyl, n-C18:1) → phosphate + Phosphatidylglycerol (dioctadec-11-enoyl, n-C18:1)  (cytosol)
   Genes: 548485.3.peg.1358

77. Lysophospholipase L1 (2-acylglycerophosphotidate, n-C18:1)
   H2O + 1-octadec-11-enoyl-sn-glycerol 3-phosphate → H+ + Glycerol 3-phosphate + octadecenoate (n-C18:1)  (cytosol)
   Genes: 548485.3.peg.155

78. anteisopentadecanoyl-glycerol-3-phosphate O-acyltransferase
   H+ + fa4coa,Anteiso-C15:0 CoA Anteisopentadecanoyl-CoA + Glycerol 3-phosphate → CoA + 1-anteisopentadecanoyl-sn-glycerol 3-phosphate (12-methyl-tetradecanoyl, anteiso-C15)  (cytosol)
   Genes: 548485.3.peg.1170 and 548485.3.peg.1527

79. anteisopentadecanoyl-1-acylglycerol-3-phosphate O-acyltransferase
   1-anteisopentadecanoyl-sn-glycerol 3-phosphate (12-methyl-tetradecanoyl, anteiso-C15) + fa4coa,Anteiso-C15:0 CoA Anteisopentadecanoyl-CoA → H+ + CoA + 1,2-dianteisopentadecanoyl-sn-glycerol 3-phosphate (12-methyl-tetradecanoyl, anteiso-C15)  (cytosol)
   Genes: 548485.3.peg.1070

80. anteisopentadecanoyl-phosphatidate cytidylyltransferase
   H+ + 1,2-dianteisopentadecanoyl-sn-glycerol 3-phosphate (12-methyl-tetradecanoyl, anteiso-C15) + CTP → Diphosphate + CDP-1,2-dianteisopentadecanoylglycerol (12-methyl-tetradecanoyl, anteiso-C15)  (cytosol)
   Genes: 548485.3.peg.1079

81. anteisopentadecanoyl-CDPdiacylglycerolsn-glycerol-3-phosphate 3-phosphatidyltransferase
   CDP-1,2-dianteisopentadecanoylglycerol (12-methyl-tetradecanoyl, anteiso-C15) + Glycerol 3-phosphate → H+ + CMP + Phosphatidylglycerophosphate (12-methyl-tetradecanoyl, anteiso-C15)  (cytosol)
   Genes: 548485.3.peg.519

82. anteisopentadecanoyl-Phosphatidylglycerophosphate phosphohydrolase
   H2O + Phosphatidylglycerophosphate (12-methyl-tetradecanoyl, anteiso-C15) → phosphate + Phosphatidylglycerol (12-methyl-tetradecanoyl, anteiso-C15)  (cytosol)
   Genes: 548485.3.peg.1358

83. anteisoheptadecanoyl-glycerol-3-phosphate O-acyltransferase
   fa12coa,Anteiso-C17:0 CoA Anteisoheptadecanoyl-CoA + Glycerol 3-phosphate → CoA + 1-anteisoheptadecanoyl-sn-glycerol 3-phosphate (14-methyl-hexadecanoyl, anteiso-C17)  (cytosol)
   Genes: 548485.3.peg.1170 and 548485.3.peg.1527

84. anteisoheptadecanoyl-1-acylglycerol-3-phosphate O-acyltransferase
   1-anteisoheptadecanoyl-sn-glycerol 3-phosphate (14-methyl-hexadecanoyl, anteiso-C17) + fa12coa,Anteiso-C17:0 CoA Anteisoheptadecanoyl-CoA → CoA + 1,2-dianteisoheptadecanoyl-sn-glycerol 3-phosphate (14-methyl-hexadecanoyl, anteiso-C17)  (cytosol)
   Genes: 548485.3.peg.1070

85. anteisoheptadecanoyl-phosphatidate cytidylyltransferase
   H+ + 1,2-dianteisoheptadecanoyl-sn-glycerol 3-phosphate (14-methyl-hexadecanoyl, anteiso-C17) + CTP → Diphosphate + CDP-1,2-dianteisoheptadecanoylglycerol (14-methyl-hexadecanoyl, anteiso-C17)  (cytosol)
   Genes: 548485.3.peg.1079

86. anteisoheptadecanoyl-CDPdiacylglycerolsn-glycerol-3-phosphate 3-phosphatidyltransferase
   CDP-1,2-dianteisoheptadecanoylglycerol (14-methyl-hexadecanoyl, anteiso-C17) + Glycerol 3-phosphate → H+ + CMP + Phosphatidylglycerophosphate (14-methyl-hexadecanoyl, anteiso-C17)  (cytosol)
   Genes: 548485.3.peg.519

87. anteisoheptadecanoyl-Phosphatidylglycerophosphate phosphohydrolase
   H2O + Phosphatidylglycerophosphate (14-methyl-hexadecanoyl, anteiso-C17) → phosphate + Phosphatidylglycerol (14-methyl-hexadecanoyl, anteiso-C17)  (cytosol)
   Genes: 548485.3.peg.1358

88. anteisoheptadecanoyl-phosphatidic acid phosphatase
   H2O + 1,2-dianteisoheptadecanoyl-sn-glycerol 3-phosphate (14-methyl-hexadecanoyl, anteiso-C17) → phosphate + 1,2-Dianteisoheptadecanoyl-sn-glycerol  (cytosol)

89. anteisoheptadecanoyl-Diacylglycerol kinase
   ATP + 1,2-Dianteisoheptadecanoyl-sn-glycerol → H+ + ADP + 1,2-dianteisoheptadecanoyl-sn-glycerol 3-phosphate (14-methyl-hexadecanoyl, anteiso-C17)  (cytosol)
   Genes: 548485.3.peg.1127

90. isotetradecanoyl-glycerol-3-phosphate O-acyltransferase
   H+ + fa1coa,Iso-C14:0 CoA Isotetradecanoyl-CoA + Glycerol 3-phosphate → CoA + 1-isotetradecanoyl-sn-glycerol 3-phosphate (12-methyl-tridecanoyl, iso-C14)  (cytosol)
   Genes: 548485.3.peg.1170 and 548485.3.peg.1527

91. isotetradecanoyl-1-acylglycerol-3-phosphate O-acyltransferase
   fa1coa,Iso-C14:0 CoA Isotetradecanoyl-CoA + 1-isotetradecanoyl-sn-glycerol 3-phosphate (12-methyl-tridecanoyl, iso-C14) → H+ + CoA + 1,2-diisotetradecanoyl-sn-glycerol 3-phosphate (12-methyl-tridecanoyl, iso-C14)  (cytosol)
   Genes: 548485.3.peg.1070

92. isotetradecanoyl-phosphatidate cytidylyltransferase
   H+ + 1,2-diisotetradecanoyl-sn-glycerol 3-phosphate (12-methyl-tridecanoyl, iso-C14) + CTP → Diphosphate + CDP-1,2-diisotetradecanoylglycerol (12-methyl-tridecanoyl, iso-C14)  (cytosol)
   Genes: 548485.3.peg.1079

93. isotetradecanoyl-CDPdiacylglycerolsn-glycerol-3-phosphate 3-phosphatidyltransferase
   CDP-1,2-diisotetradecanoylglycerol (12-methyl-tridecanoyl, iso-C14) + Glycerol 3-phosphate → H+ + CMP + Phosphatidylglycerophosphate (12-methyltridecanoyl, iso-C14)  (cytosol)
   Genes: 548485.3.peg.519

94. isotetradecanoyl-Phosphatidylglycerophosphate phosphohydrolase
   H2O + Phosphatidylglycerophosphate (12-methyltridecanoyl, iso-C14) → phosphate + Phosphatidylglycerol (12-methyltridecanoyl, iso-C14)  (cytosol)
   Genes: 548485.3.peg.1358

95. isopentadecanoyl-glycerol-3-phosphate O-acyltransferase
   H+ + fa3coa,Iso-C15:0 CoA Isopentadecanoyl-CoA + Glycerol 3-phosphate → CoA + 1-isopentadecanoyl-sn-glycerol 3-phosphate (13-methyl-tetradecanoyl, iso-C15)  (cytosol)
   Genes: 548485.3.peg.1170 and 548485.3.peg.1527

96. isopentadecanoyl-1-acylglycerol-3-phosphate O-acyltransferase
   fa3coa,Iso-C15:0 CoA Isopentadecanoyl-CoA + 1-isopentadecanoyl-sn-glycerol 3-phosphate (13-methyl-tetradecanoyl, iso-C15) → H+ + CoA + 1,2-diisopentadecanoyl-sn-glycerol 3-phosphate (13-methyl-tetradecanoyl, iso-C15)  (cytosol)
   Genes: 548485.3.peg.1070

97. isopentadecanoyl-phosphatidate cytidylyltransferase
   H+ + 1,2-diisopentadecanoyl-sn-glycerol 3-phosphate (13-methyl-tetradecanoyl, iso-C15) + CTP → Diphosphate + CDP-1,2-diisopentadecanoylglycerol (13-methyl-tetradecanoyl, iso-C15)  (cytosol)
   Genes: 548485.3.peg.1079

98. isopentadecanoyl-CDPdiacylglycerolsn-glycerol-3-phosphate 3-phosphatidyltransferase
   CDP-1,2-diisopentadecanoylglycerol (13-methyl-tetradecanoyl, iso-C15) + Glycerol 3-phosphate → H+ + CMP + Phosphatidylglycerophosphate (13-methyltetradecanoyl, iso-C15)  (cytosol)
   Genes: 548485.3.peg.519

99. isopentadecanoyl-Phosphatidylglycerophosphate phosphohydrolase
   H2O + Phosphatidylglycerophosphate (13-methyltetradecanoyl, iso-C15) → phosphate + Phosphatidylglycerol (13-methyltetradecanoyl, iso-C15)  (cytosol)
   Genes: 548485.3.peg.1358

100. isohexadecanoyl-glycerol-3-phosphate O-acyltransferase
   H+ + fa6coa,Iso-C16:0 CoA Isohexadecanoyl-CoA + Glycerol 3-phosphate → CoA + 1-isohexadecanoyl-sn-glycerol 3-phosphate (14-methyl-pentadecanoyl, iso-C16)  (cytosol)
   Genes: 548485.3.peg.1170 and 548485.3.peg.1527

101. isohexadecanoyl-1-acylglycerol-3-phosphate O-acyltransferase
   fa6coa,Iso-C16:0 CoA Isohexadecanoyl-CoA + 1-isohexadecanoyl-sn-glycerol 3-phosphate (14-methyl-pentadecanoyl, iso-C16) → H+ + CoA + 1,2-diisohexadecanoyl-sn-glycerol 3-phosphate (14-methyl-pentadecanoyl, iso-C16)  (cytosol)
   Genes: 548485.3.peg.1070

102. isohexadecanoyl-phosphatidate cytidylyltransferase
   H+ + 1,2-diisohexadecanoyl-sn-glycerol 3-phosphate (14-methyl-pentadecanoyl, iso-C16) + CTP → Diphosphate + CDP-1,2-diisohexadecanoylglycerol (14-methyl-pentadecanoyl, iso-C16)  (cytosol)
   Genes: 548485.3.peg.1079

103. isohexadecanoyl-CDPdiacylglycerolsn-glycerol-3-phosphate 3-phosphatidyltransferase
   CDP-1,2-diisohexadecanoylglycerol (14-methyl-pentadecanoyl, iso-C16) + Glycerol 3-phosphate → H+ + CMP + Phosphatidylglycerophosphate (14-methylpentadecanoyl, iso-C16)  (cytosol)
   Genes: 548485.3.peg.519

104. isohexadecanoyl-Phosphatidylglycerophosphate phosphohydrolase
   H2O + Phosphatidylglycerophosphate (14-methylpentadecanoyl, iso-C16) → phosphate + Phosphatidylglycerol (14-methylpentadecanoyl, iso-C16)  (cytosol)
   Genes: 548485.3.peg.1358

105. isoheptadecanoyl-glycerol-3-phosphate O-acyltransferase
   fa11coa, Iso-C17:0 CoA Isoheptadecanoyl-CoA + Glycerol 3-phosphate → CoA + 1-isoheptadecanoyl-sn-glycerol 3-phosphate (15-methyl-hexadecanoyl, iso-C17)  (cytosol)
   Genes: 548485.3.peg.1170 and 548485.3.peg.1527

106. isoheptadecanoyl-1-acylglycerol-3-phosphate O-acyltransferase
   fa11coa, Iso-C17:0 CoA Isoheptadecanoyl-CoA + 1-isoheptadecanoyl-sn-glycerol 3-phosphate (15-methyl-hexadecanoyl, iso-C17) → CoA + 1,2-diisoheptadecanoyl-sn-glycerol 3-phosphate (15-methyl-hexadecanoyl, iso-C17)  (cytosol)
   Genes: 548485.3.peg.1070

107. isoheptadecanoyl-phosphatidate cytidylyltransferase
   H+ + 1,2-diisoheptadecanoyl-sn-glycerol 3-phosphate (15-methyl-hexadecanoyl, iso-C17) + CTP → Diphosphate + CDP-1,2-diisoheptadecanoylglycerol (15-methyl-hexadecanoyl, iso-C17)  (cytosol)
   Genes: 548485.3.peg.1079

108. isoheptadecanoyl-CDPdiacylglycerolsn-glycerol-3-phosphate 3-phosphatidyltransferase
   CDP-1,2-diisoheptadecanoylglycerol (15-methyl-hexadecanoyl, iso-C17) + Glycerol 3-phosphate → H+ + CMP + Phosphatidylglycerophosphate (15-methyl-hexadecanoyl, iso-C17)  (cytosol)
   Genes: 548485.3.peg.519

109. isoheptadecanoyl-Phosphatidylglycerophosphate phosphohydrolase
   H2O + Phosphatidylglycerophosphate (15-methyl-hexadecanoyl, iso-C17) → phosphate + Phosphatidylglycerol (15-methyl-hexadecanoyl, iso-C17)  (cytosol)
   Genes: 548485.3.peg.1358

110. isoheptadecanoyl-phosphatidic acid phosphatase
   H2O + 1,2-diisoheptadecanoyl-sn-glycerol 3-phosphate (15-methyl-hexadecanoyl, iso-C17) → phosphate + 1,2-Diisoheptadecanoyl-sn-glycerol  (cytosol)

111. isoheptadecanoyl-Diacylglycerol kinase
   ATP + 1,2-Diisoheptadecanoyl-sn-glycerol → H+ + ADP + 1,2-diisoheptadecanoyl-sn-glycerol 3-phosphate (15-methyl-hexadecanoyl, iso-C17)  (cytosol)
   Genes: 548485.3.peg.1127

112. glycerol-3-phosphate dehydrogenase (NAD), EC 1.1.1.8, 1.1.1.94
   NAD+ + Glycerol 3-phosphate ⇌ H+ + NADH + Dihydroxyacetone phosphate  (cytosol)
   Genes: 548485.3.peg.1646

113. alkaline phosphatase, EC 3.1.3, 3.1.3.1, 3.1.3.2
   H2O + Dihydroxyacetone phosphate → phosphate + glycerone  (cytosol)
   Genes: 548485.3.peg.68

114. glycerol-3-phosphate dehydrogenase (NADP), EC 1.1.1.94
   NADP+ + Glycerol 3-phosphate ⇌ H+ + NADPH + Dihydroxyacetone phosphate  (cytosol)
   Genes: 548485.3.peg.1646

115. Phosphatidylserine syntase (n-C14:0)
   L-serine + CDP-1,2-ditetradecanoylglycerol → H+ + CMP + phosphatidylserine (ditetradecanoyl, n-C14:0)  (cytosol)

116. Phosphatidylserine decarboxylase (n-C14:0)
   H+ + phosphatidylserine (ditetradecanoyl, n-C14:0) → CO2 + phosphatidylethanolamine (ditetradecanoyl, n-C14:0)  (cytosol)

117. apolipoprotein N acyl transferase
   H2O + 2,3,4,5-Tetrahydrodipicolinate + Acetyl-CoA ⇌ CoA + N Acetyl L 2 amino 6 oxopimelate  (cytosol)
   Genes: 548485.3.peg.1007

118. diacylglycerol kinase (n-C12:0)
   ATP + 1,2-Diacyl-sn-glycerol (didodecanoyl, n-C12:0) → H+ + ADP + 1,2-didodecanoyl-sn-glycerol 3-phosphate  (cytosol)
   Genes: 548485.3.peg.1127

119. diacylglycerol kinase (n-C14:0)
   ATP + 1,2-Diacyl-sn-glycerol (ditetradecanoyl, n-C14:0) → H+ + ADP + 1,2-ditetradecanoyl-sn-glycerol 3-phosphate  (cytosol)
   Genes: 548485.3.peg.1127

120. diacylglycerol kinase (n-C14:1)
   ATP + 1,2-Diacyl-sn-glycerol (ditetradec-7-enoyl, n-C14:1) → H+ + ADP + 1,2-ditetradec-7-enoyl-sn-glycerol 3-phosphate  (cytosol)
   Genes: 548485.3.peg.1127

121. diacylglycerol kinase (n-C16:0), EC 2.7.1.107
   ATP + 1,2-Diacyl-sn-glycerol (dihexadecanoyl, n-C16:0) → H+ + ADP + 1,2-dihexadecanoyl-sn-glycerol 3-phosphate  (cytosol)
   Genes: 548485.3.peg.1127

122. diacylglycerol kinase (n-C16:1)
   ATP + 1,2-Diacyl-sn-glycerol (dihexadec-9-enoyl, n-C16:1) → H+ + ADP + 1,2-dihexadec-9-enoyl-sn-glycerol 3-phosphate  (cytosol)
   Genes: 548485.3.peg.1127

123. diacylglycerol kinase (n-C18:1)
   ATP + 1,2-Diacyl-sn-glycerol (dioctadec-11-enoyl, n-C18:1) → H+ + ADP + 1,2-dioctadec-11-enoyl-sn-glycerol 3-phosphate  (cytosol)
   Genes: 548485.3.peg.1127

124. Glycerophosphodiester phosphodiesterase (Glycerophosphocholine), EC 3.1.4.2, 3.1.4.46
   H2O + sn-Glycero-3-phosphocholine → H+ + Glycerol 3-phosphate + Choline  (cytosol)
   Genes: 548485.3.peg.276

125. anteisopentadecanoyl-Diacylglycerol kinase
   ATP + 1,2-Dianteisopentadecanoyl-sn-glycerol → H+ + ADP + 1,2-dianteisopentadecanoyl-sn-glycerol 3-phosphate (12-methyl-tetradecanoyl, anteiso-C15)  (cytosol)
   Genes: 548485.3.peg.1127

126. isohexadecanoyl-Diacylglycerol kinase
   ATP + 1,2-Diisohexadecanoyl-sn-glycerol → H+ + ADP + 1,2-diisohexadecanoyl-sn-glycerol 3-phosphate (14-methyl-pentadecanoyl, iso-C16)  (cytosol)
   Genes: 548485.3.peg.1127

127. isopentadecanoyl-Diacylglycerol kinase
   ATP + 1,2-Diisopentadecanoyl-sn-glycerol → H+ + ADP + 1,2-diisopentadecanoyl-sn-glycerol 3-phosphate (13-methyl-tetradecanoyl, iso-C15)  (cytosol)
   Genes: 548485.3.peg.1127

128. isotetradecanoyl-Diacylglycerol kinase
   ATP + 1,2-Diisotetradecanoyl-sn-glycerol → H+ + ADP + 1,2-diisotetradecanoyl-sn-glycerol 3-phosphate (12-methyl-tridecanoyl, iso-C14)  (cytosol)
   Genes: 548485.3.peg.1127

129. Lysophospholipase L1 (2-acylglycerophosphoethanolamine, n-C12:0)
   H2O + 1-Acyl-sn-glycero-3-phosphoethanolamine (n-C12:0) → H+ + laurate + sn-Glycero-3-phosphoethanolamine  (cytosol)
   Genes: 548485.3.peg.155

130. Glycerophosphodiester phosphodiesterase (Glycerophosphoethanolamine), EC 3.1.4.2, 3.1.4.46
   H2O + sn-Glycero-3-phosphoethanolamine → H+ + Glycerol 3-phosphate + Ethanolamine  (cytosol)
   Genes: 548485.3.peg.276

131. Lysophospholipase L1 (2-acylglycerophosphoethanolamine, n-C14:0)
   H2O + 1-Acyl-sn-glycero-3-phosphoethanolamine (n-C14:0) → H+ + sn-Glycero-3-phosphoethanolamine + tetradecanoate (n-C14:0)  (cytosol)
   Genes: 548485.3.peg.155

132. Lysophospholipase L1 (2-acylglycerophosphoethanolamine, n-C14:1)
   H2O + 1-Acyl-sn-glycero-3-phosphoethanolamine (n-C14:1) → H+ + sn-Glycero-3-phosphoethanolamine + tetradecenoate (n-C14:1)  (cytosol)
   Genes: 548485.3.peg.155

133. Lysophospholipase L1 (2-acylglycerophosphoethanolamine, n-C16:0)
   H2O + 1-Acyl-sn-glycero-3-phosphoethanolamine (n-C16:0) → H+ + sn-Glycero-3-phosphoethanolamine + Hexadecanoate (n-C16:0)  (cytosol)
   Genes: 548485.3.peg.155

134. Lysophospholipase L1 (2-acylglycerophosphoethanolamine, n-C16:1)
   H2O + 1-Acyl-sn-glycero-3-phosphoethanolamine (n-C16:1) → H+ + sn-Glycero-3-phosphoethanolamine + Hexadecenoate (n-C16:1)  (cytosol)
   Genes: 548485.3.peg.155

135. Lysophospholipase L1 (2-acylglycerophosphoethanolamine, n-C18:0)
   H2O + 1-Acyl-sn-glycero-3-phosphoethanolamine (n-C18:0) → H+ + octadecanoate (n-C18:0) + sn-Glycero-3-phosphoethanolamine  (cytosol)
   Genes: 548485.3.peg.155

136. Lysophospholipase L1 (2-acylglycerophosphoethanolamine, n-C18:1)
   H2O + 1-Acyl-sn-glycero-3-phosphoethanolamine (n-C18:1) → H+ + sn-Glycero-3-phosphoethanolamine + octadecenoate (n-C18:1)  (cytosol)
   Genes: 548485.3.peg.155

137. Lysophospholipase L1 (2-acylglycerophosphoglycerol, n-C12:0)
   H2O + 1-Acyl-sn-glycero-3-phosphoglycerol (n-C12:0) → H+ + laurate + Glycerophosphoglycerol  (cytosol)
   Genes: 548485.3.peg.155

138. Glycerophosphodiester phosphodiesterase (Glycerophosphoglycerol), EC 3.1.4.46
   H2O + Glycerophosphoglycerol → H+ + Glycerol + Glycerol 3-phosphate  (cytosol)
   Genes: 548485.3.peg.276

139. Lysophospholipase L1 (2-acylglycerophosphoglycerol, n-C14:0)
   H2O + 1-Acyl-sn-glycero-3-phosphoglycerol (n-C14:0) → H+ + Glycerophosphoglycerol + tetradecanoate (n-C14:0)  (cytosol)
   Genes: 548485.3.peg.155

140. Lysophospholipase L1 (2-acylglycerophosphoglycerol, n-C14:1)
   H2O + 1-Acyl-sn-glycero-3-phosphoglycerol (n-C14:1) → H+ + Glycerophosphoglycerol + tetradecenoate (n-C14:1)  (cytosol)
   Genes: 548485.3.peg.155

141. Lysophospholipase L1 (2-acylglycerophosphoglycerol, n-C16:0)
   H2O + 1-Acyl-sn-glycero-3-phosphoglycerol (n-C16:0) → H+ + Glycerophosphoglycerol + Hexadecanoate (n-C16:0)  (cytosol)
   Genes: 548485.3.peg.155

142. Lysophospholipase L1 (2-acylglycerophosphoglycerol, n-C16:1)
   H2O + 1-Acyl-sn-glycero-3-phosphoglycerol (n-C16:1) → H+ + Glycerophosphoglycerol + Hexadecenoate (n-C16:1)  (cytosol)
   Genes: 548485.3.peg.155

143. Lysophospholipase L1 (2-acylglycerophosphoglycerol, n-C18:0)
   H2O + 1-Acyl-sn-glycero-3-phosphoglycerol (n-C18:0) → H+ + octadecanoate (n-C18:0) + Glycerophosphoglycerol  (cytosol)
   Genes: 548485.3.peg.155

144. Lysophospholipase L1 (2-acylglycerophosphoglycerol, n-C18:1)
   H2O + 1-Acyl-sn-glycero-3-phosphoglycerol (n-C18:1) → H+ + Glycerophosphoglycerol + octadecenoate (n-C18:1)  (cytosol)
   Genes: 548485.3.peg.155

145. Lysophospholipase L2 (2-acylglycerophosphotidate, n-C12:0), EC 3.1.1.5
   H2O + 2-dodecanoyl-sn-glycerol 3-phosphate → 2 H+ + laurate + Glycerol 3-phosphate  (cytosol)
   Genes: 548485.3.peg.155

146. Lysophospholipase L2 (2-acylglycerophosphotidate, n-C14:0), EC 3.1.1.5
   H2O + 2-tetradecanoyl-sn-glycerol 3-phosphate → 2 H+ + Glycerol 3-phosphate + tetradecanoate (n-C14:0)  (cytosol)
   Genes: 548485.3.peg.155

147. Lysophospholipase L2 (2-acylglycerophosphotidate, n-C14:1), EC 3.1.1.5
   H2O + 2-tetradec-7-enoyl-sn-glycerol 3-phosphate → 2 H+ + Glycerol 3-phosphate + tetradecenoate (n-C14:1)  (cytosol)
   Genes: 548485.3.peg.155

148. Lysophospholipase L2 (2-acylglycerophosphotidate, n-C16:0), EC 3.1.1.5
   H2O + 2-hexadecanoyl-sn-glycerol 3-phosphate → 2 H+ + Glycerol 3-phosphate + Hexadecanoate (n-C16:0)  (cytosol)
   Genes: 548485.3.peg.155

149. Lysophospholipase L2 (2-acylglycerophosphotidate, n-C16:1)
   H2O + 2-hexadec-9-enoyl-sn-glycerol 3-phosphate → 2 H+ + Glycerol 3-phosphate + Hexadecenoate (n-C16:1)  (cytosol)
   Genes: 548485.3.peg.155

150. Lysophospholipase L2 (2-acylglycerophosphotidate, n-C18:0), EC 3.1.1.5
   H2O + 2-octadecanoyl-sn-glycerol 3-phosphate → 2 H+ + octadecanoate (n-C18:0) + Glycerol 3-phosphate  (cytosol)
   Genes: 548485.3.peg.155

151. Lysophospholipase L2 (2-acylglycerophosphotidate, n-C18:1)
   H2O + 2-octadec-11-enoyl-sn-glycerol 3-phosphate → 2 H+ + Glycerol 3-phosphate + octadecenoate (n-C18:1)  (cytosol)
   Genes: 548485.3.peg.155

152. Lysophospholipase L2 (2-acylglycerophosphoethanolamine, n-C12:0)
   H2O + 2-Acyl-sn-glycero-3-phosphoethanolamine (n-C12:0) → H+ + laurate + sn-Glycero-3-phosphoethanolamine  (cytosol)
   Genes: 548485.3.peg.155

153. Lysophospholipase L2 (2-acylglycerophosphoethanolamine, n-C14:0)
   H2O + 2-Acyl-sn-glycero-3-phosphoethanolamine (n-C14:0) → H+ + sn-Glycero-3-phosphoethanolamine + tetradecanoate (n-C14:0)  (cytosol)
   Genes: 548485.3.peg.155

154. Lysophospholipase L2 (2-acylglycerophosphoethanolamine, n-C14:1)
   H2O + 2-Acyl-sn-glycero-3-phosphoethanolamine (n-C14:1) → H+ + sn-Glycero-3-phosphoethanolamine + tetradecenoate (n-C14:1)  (cytosol)
   Genes: 548485.3.peg.155

155. Lysophospholipase L2 (2-acylglycerophosphoethanolamine, n-C16:0), EC 3.1.1.5
   H2O + 2-Acyl-sn-glycero-3-phosphoethanolamine (n-C16:0) → H+ + sn-Glycero-3-phosphoethanolamine + Hexadecanoate (n-C16:0)  (cytosol)
   Genes: 548485.3.peg.155

156. Lysophospholipase L2 (2-acylglycerophosphoethanolamine, n-C16:1)
   H2O + 2-Acyl-sn-glycero-3-phosphoethanolamine (n-C16:1) → H+ + sn-Glycero-3-phosphoethanolamine + Hexadecenoate (n-C16:1)  (cytosol)
   Genes: 548485.3.peg.155

157. Lysophospholipase L2 (2-acylglycerophosphoethanolamine, n-C18:0), EC 3.1.1.5
   H2O + 2-Acyl-sn-glycero-3-phosphoethanolamine (n-C18:0) → H+ + octadecanoate (n-C18:0) + sn-Glycero-3-phosphoethanolamine  (cytosol)
   Genes: 548485.3.peg.155

158. Lysophospholipase L2 (2-acylglycerophosphoethanolamine, n-C18:1)
   H2O + 2-Acyl-sn-glycero-3-phosphoethanolamine (n-C18:1) → H+ + sn-Glycero-3-phosphoethanolamine + octadecenoate (n-C18:1)  (cytosol)
   Genes: 548485.3.peg.155

159. Lysophospholipase L2 (2-acylglycerophosphoglycerol, n-C12:0)
   H2O + 2-Acyl-sn-glycero-3-phosphoglycerol (n-C12:0) → H+ + laurate + Glycerophosphoglycerol  (cytosol)
   Genes: 548485.3.peg.155

160. Lysophospholipase L2 (2-acylglycerophosphoglycerol, n-C14:0)
   H2O + 2-Acyl-sn-glycero-3-phosphoglycerol (n-C14:0) → H+ + Glycerophosphoglycerol + tetradecanoate (n-C14:0)  (cytosol)
   Genes: 548485.3.peg.155

161. Lysophospholipase L2 (2-acylglycerophosphoglycerol, n-C14:1)
   H2O + 2-Acyl-sn-glycero-3-phosphoglycerol (n-C14:1) → H+ + Glycerophosphoglycerol + tetradecenoate (n-C14:1)  (cytosol)
   Genes: 548485.3.peg.155

162. Lysophospholipase L2 (2-acylglycerophosphoglycerol, n-C16:0)
   H2O + 2-Acyl-sn-glycero-3-phosphoglycerol (n-C16:0) → H+ + Glycerophosphoglycerol + Hexadecanoate (n-C16:0)  (cytosol)
   Genes: 548485.3.peg.155

163. Lysophospholipase L2 (2-acylglycerophosphoglycerol, n-C16:1)
   H2O + 2-Acyl-sn-glycero-3-phosphoglycerol (n-C16:1) → H+ + Glycerophosphoglycerol + Hexadecenoate (n-C16:1)  (cytosol)
   Genes: 548485.3.peg.155

164. Lysophospholipase L2 (2-acylglycerophosphoglycerol, n-C18:0)
   H2O + 2-Acyl-sn-glycero-3-phosphoglycerol (n-C18:0) → H+ + octadecanoate (n-C18:0) + Glycerophosphoglycerol  (cytosol)
   Genes: 548485.3.peg.155

165. Lysophospholipase L2 (2-acylglycerophosphoglycerol, n-C18:1)
   H2O + 2-Acyl-sn-glycero-3-phosphoglycerol (n-C18:1) → H+ + Glycerophosphoglycerol + octadecenoate (n-C18:1)  (cytosol)
   Genes: 548485.3.peg.155

Subsystem: Glycerophospholipid metabolism